One subsystem of Gut microbiome atlas model msp_0109, a genome-scale metabolic model of [Clostridium] scindens 2 (metagenomic species pangenome msp_0109): 3 reactions.
The model file names no subsystems; reactions are grouped by the subsystem or pathway that their identifiers have in BiGG, VMH, KEGG or MetaCyc, so a group may be only a fragment of its pathway.

1. (S)-3-Hydroxy-3-methylglutaryl-CoA acetoacetate-lyase, EC 4.1.3.4
   HMG-CoA ⇌ Acetyl-CoA + Acetoacetate  (cytosol)

2. Succinyl-CoA:3-oxo-acid CoA-transferase, EC 2.8.3.5
   Succinyl-CoA + Acetoacetate ⇌ Succinate + Acetoacetyl-CoA  (cytosol)

3. (R)-3-Hydroxybutanoate:NAD+ oxidoreductase, EC 1.1.1.30
   NAD + (R)-3-Hydroxybutanoate ⇌ NADH + H+ + Acetoacetate  (cytosol)

Subsystem: Synthesis and degradation of ketone bodies